Linoleate metabolism in Homo sapiens
Subsystem of Recon3D_Harvey_Used_in_Script_120502 (opencobra/COBRA.papers), a genome-scale metabolic model of Homo sapiens. It holds 3 reactions and 3 genes.

1. Microsomal Epoxide Hydrolase (RE3258C)
   H2O + 12(13)-EpOME ⇌ 12,13-hydroxyoctadec-9(Z)-enoate  (cytosol)
   Genes: EPHX2

2. Microsomal Epoxide Hydrolase (RE3259C), EC 3.3.2.-
   H2O + 9(10)-EpOME ⇌ 9,10-hydroxyoctadec-12(Z)-enoate  (cytosol)
   Genes: EPHX2

3. Linoleate 13S-Lipoxygenase (HMR_2440)
   O2 + Linoleic acid (all cis C18:2) n-6 → H+ + 13(S)-HPODE(1-)  (cytosol)
   Genes: ALOX15 or ALOX15B